Path2Models BMID000000140344: Biotin metabolism
Organism: Anaplasma phagocytophilum (strain HZ)
17 reactions and 14 genes.
The model assigns no subsystems; reactions are grouped by the KEGG pathway of their KEGG reaction, so a group may be only a fragment of its pathway. Arrows are two-way because the pipeline did not curate directions.

1. Biotinyl-5'-AMP:apo-[carboxylase] ligase (AMP-forming) (MNXR48741_i), EC 6.3.4.10, 6.3.4.11, 6.3.4.15, 6.3.4.9
   H(+) + AMP + Holo-[carboxylase] ⇌ biotinyl-5'-AMP + Apo-[carboxylase]  (intracellular)
   Genes: APH_0876
   KEGG R05145

2. biotin:CoA ligase (AMP-forming) (MNXR934_i), EC 6.2.1.11, 6.3.4.10, 6.3.4.11, 6.3.4.15, 6.3.4.9
   H(+) + ATP + biotin ⇌ diphosphate(3-) + biotinyl-5'-AMP  (intracellular)
   Genes: APH_0876
   KEGG R01074

3. 6-Carboxyhyxanoate:CoA ligase (AMP-forming) (MNXR1141_i), EC 6.2.1.14
   diphosphate(3-) + AMP + pimeloyl-CoA(5-) ⇌ CoA + pimelate(2-) + ATP  (intracellular)
   Genes: MetaCyc_GHPM_1016_MONOMER
   KEGG R03209

4. 7,8-Diaminononanoate:carbon-dioxide cyclo-ligase (MNXR1455_i), EC 6.3.3.3
   3 H(+) + dethiobiotin(1-) + ADP + phosphate ⇌ 7,8-diaminononanoate cation + CO(2) + ATP  (intracellular)
   Genes: APH_1228 or MetaCyc_GHPM_1228_MONOMER
   KEGG R03182

5. 6-Carboxyhexanoyl-CoA:L-alanine C-carboxyhexanoyltransferase (decarboxylating) (MNXR733_i), EC 2.3.1.47
   H(+) + L-alanine zwitterion + pimeloyl-CoA(5-) ⇌ 8-amino-7-oxononanoic acid zwitterion + CoA + CO(2)  (intracellular)
   Genes: APH_0979 or APH_1016 or MetaCyc_GHPM_1016_MONOMER
   KEGG R03210

6. S-Adenosyl-L-methionine:8-amino-7-oxononanoate aminotransferase (MNXR700_i), EC 2.6.1.62
   8-amino-7-oxononanoic acid zwitterion + S-adenosyl-L-methionine ⇌ 7,8-diaminononanoate cation + S-adenosyl-4-methylthio-2-oxobutanoate  (intracellular)
   Genes: APH_0482 or MetaCyc_GHPM_482_MONOMER
   KEGG R03231

7. RXN-11484.c (MNXR61376_i), EC 2.3.1.47
   8-amino-7-oxononanoic acid zwitterion + CO(2) + holo-[acyl-carrier protein] ⇌ Pimelyl-[acyl-carrier protein] + L-alanine zwitterion  (intracellular)
   Genes: APH_0979 or APH_1016
   KEGG R10124

8. glutaryl-[acp]-methyl-ester:malonyl-[acyl-carrier protein] C-acyltransferase (decarboxylating) (MNXR61371_i), EC 2.3.1.179, 2.3.1.41
   CO(2) + holo-[acyl-carrier protein] + 3-Ketopimeloyl-[acp] methyl ester ⇌ carboxyacetyl-[acyl-carrier protein] + Glutaryl-[acp] methyl ester  (intracellular)
   Genes: APH_0930
   KEGG R10119

9. glutaryl-[acp]-methyl-ester:NADP+ oxidoreductase (MNXR61370_i), EC 1.3.1.10
   H(+) + NADPH + Enoylglutaryl-[acp] methyl ester ⇌ NADP(+) + Glutaryl-[acp] methyl ester  (intracellular)
   Genes: APH_0473
   KEGG R10118

10. 3-hydroxyglutaryl-[acp]-methyl-ester:NADP+ oxidoreductase (MNXR61368_i), EC 1.1.1.100
   H(+) + NADPH + 3-Ketoglutaryl-[acp] methyl ester ⇌ NADP(+) + 3-Hydroxyglutaryl-[acp] methyl ester  (intracellular)
   Genes: APH_0668
   KEGG R10116

11. 3-hydroxyglutaryl-[acp]-methyl-ester hydro-lyase (MNXR61369_i), EC 4.2.1.59
   H2O + Enoylglutaryl-[acp] methyl ester ⇌ 3-Hydroxyglutaryl-[acp] methyl ester  (intracellular)
   Genes: APH_1208
   KEGG R10117

12. 3-hydroxypimeloyl-[acp]-methyl-ester:NADP+ oxidoreductase (MNXR61372_i), EC 1.1.1.100
   H(+) + NADPH + 3-Ketopimeloyl-[acp] methyl ester ⇌ NADP(+) + 3-Hydroxypimeloyl-[acp] methyl ester  (intracellular)
   Genes: APH_0668
   KEGG R10120

13. 3-hydroxypimeloyl-[acp]-methyl-ester hydro-lyase (MNXR61373_i), EC 4.2.1.59
   H2O + Enoylpimeloyl-[acp] methyl ester ⇌ 3-Hydroxypimeloyl-[acp] methyl ester  (intracellular)
   Genes: APH_1208
   KEGG R10121

14. pimelyl-[acyl-carrier protein]-methyl-ester:NADP+ oxidoreductase (MNXR61374_i), EC 1.3.1.10
   H(+) + NADPH + Enoylpimeloyl-[acp] methyl ester ⇌ Pimelyl-[acyl-carrier protein] methyl ester + NADP(+)  (intracellular)
   Genes: APH_0473
   KEGG R10122

15. S-adenosyl-L-methionine:malonyl-CoA O-methyltransferase (MNXR61181_i), EC 2.1.1.197
   H(+) + S-adenosyl-L-homocysteine + Malonyl-[acp] methyl ester ⇌ S-adenosyl-L-methionine + carboxyacetyl-[acyl-carrier protein]  (intracellular)
   Genes: APH_0025
   KEGG R09543

16. dethiobiotin:sulfur sulfurtransferase (MNXR59220_i), EC 2.8.1.6
   2 H(+) + dethiobiotin(1-) + 2 S-adenosyl-L-methionine + 2 e(-) + a sulfur acceptor ⇌ biotin + 2 5'-deoxyadenosine + 2 L-methionine zwitterion  (intracellular)
   Genes: APH_0218
   KEGG R01078

17. malonyl-[acyl-carrier protein]-methyl-ester:malonyl-[acyl-carrier protein] C-acyltransferase (MNXR61367_i), EC 2.3.1.179, 2.3.1.41
   CO(2) + holo-[acyl-carrier protein] + 3-Ketoglutaryl-[acp] methyl ester ⇌ carboxyacetyl-[acyl-carrier protein] + Malonyl-[acp] methyl ester  (intracellular)
   Genes: APH_0930
   KEGG R10115

Genes: APH_0876, APH_0218, APH_1228, MetaCyc_GHPM_1228_MONOMER, APH_0482, MetaCyc_GHPM_482_MONOMER, APH_0979, APH_1016, MetaCyc_GHPM_1016_MONOMER, APH_0025, APH_0668, APH_1208, APH_0473, APH_0930